Pentose and glucuronate interconversions - Synechocystis sp. PCC 6803 GT-S
KEGG pathway syy00040
Organism: Synechocystis sp. PCC 6803 GT-S (Prokaryotes > Bacteria > Cyanobacteriota > Synechocystis)
Projected from a reference pathway through KEGG orthologs, so not all of it need apply to this organism.
Class: Metabolism > Carbohydrate metabolism

Reactions:
* UDP-glucose <=> UDP-glucuronate. UDP-glucose + H2O + 2 NAD+ <=> UDP-glucuronate + 2 NADH + 2 H+ (R00286, EC 1.1.1.22). Catalysed by UDPglucose 6-dehydrogenase: slr1299 (SYNGTS_0273).
* D-Glucuronate <=> L-Gulonate. L-Gulonate + NADP+ <=> D-Glucuronate + NADPH + H+ (R01481, EC 1.1.1.2). Catalysed by alcohol dehydrogenase (NADP+): slr0942 (SYNGTS_1828).
* D-Glucose 1-phosphate => UDP-glucose. UTP + D-Glucose 1-phosphate <=> Diphosphate + UDP-glucose (R00289, EC 2.7.7.9). Catalysed by UTP---glucose-1-phosphate uridylyltransferase: sll1558 (SYNGTS_1804).
* D-Ribulose 5-phosphate <=> D-Xylulose 5-phosphate (R01529, EC 5.1.3.1). Catalysed by ribulose-phosphate 3-epimerase: cfxE (SYNGTS_1562).
* D-Ribulose <=> D-Ribulose 5-phosphate. ATP + D-Ribulose <=> ADP + D-Ribulose 5-phosphate (R01526, EC 2.7.1.47). Catalysed by D-ribulokinase: slr1420 (SYNGTS_2925).

Compounds on the reference map, across all species:
Pyruvate; 2-Oxoglutarate; UDP-glucose; D-Glucose 1-phosphate; Glycerone phosphate; Glycerol; UDP-glucuronate; D-Xylose; D-Glucuronate; D-Ribulose 5-phosphate; 2-Dehydro-3-deoxy-D-gluconate; D-Arabinose; D-Xylulose 5-phosphate; L-Arabinose; Glycolaldehyde; D-Ribulose; D-Xylulose; L-Xylulose; D-Galacturonate; Xylitol; 2,5-Dioxopentanoate; Pectate; Ribitol; D-Lyxose; D-Xylonate; L-Ribulose; D-Mannonate; L-Arabitol; D-Tagaturonate; 3-Dehydro-L-gulonate; Pectin; CDP-ribitol; L-Gulonate; D-Altronate; D-Fructuronate; D-Ribitol 5-phosphate; L-Ribulose 5-phosphate; L-Lyxose; D-Arabitol; D-Xylonolactone; Digalacturonate; L-Glyceraldehyde; D-Xylono-1,4-lactone; beta-D-Glucuronoside; L-Xylulose 5-phosphate; 2-Dehydro-3-deoxy-D-xylonate; 5-Dehydro-4-deoxy-D-glucuronate; (4S)-4,6-Dihydroxy-2,5-dioxohexanoate; (4R,5S)-4,5,6-Trihydroxy-2,3-dioxohexanoate; D-Glucuronate 1-phosphate; L-Xylonate; L-Lyxonate; 4-(4-Deoxy-alpha-D-gluc-4-enuronosyl)-D-galacturonate; L-Xylulose 1-phosphate; 3-Dehydro-L-gulonate 6-phosphate; L-Galactonate; 2-Dehydro-3-deoxy-L-galactonate; 3,6-Anhydro-alpha-L-galactopyranose; 3,6-Anhydro-L-galactonate; D-Ribulose 1-phosphate; 4-Deoxy-L-threo-hex-4-enopyranuronate

Related pathways:
* Glycolysis / Gluconeogenesis; Citrate cycle (TCA cycle); Pentose phosphate pathway; Galactose metabolism; Ascorbate and aldarate metabolism; Amino sugar and nucleotide sugar metabolism; Glycerolipid metabolism; Inositol phosphate metabolism; Riboflavin metabolism
